One subsystem of Path2Models BMID000000141920, a genome-scale metabolic model of Salmonella typhimurium (strain 14028s / SGSC 2262): 11 reactions and 14 genes.
The model assigns no subsystems; reactions are grouped by the KEGG pathway of their KEGG reaction, so a group may be only a fragment of its pathway. Arrows are two-way because the pipeline did not curate directions.

- 2-oxoglutarate + L-phenylalanine <=> keto-phenylpyruvate + L-glutamate in the intracellular. L-Phenylalanine:2-oxoglutarate aminotransferase (EC 2.6.1.1, 2.6.1.24, 2.6.1.42, 2.6.1.5, 2.6.1.57, 2.6.1.58, 2.6.1.60, 2.6.1.7, 2.6.1.9), encoded by STM14_5106 or STM14_2567 or MetaCyc_GH9O_2512_MONOMER or MetaCyc_GH9O_5222_MONOMER.
- H2O + D-phenylalanine zwitterion + an oxidized electron acceptor <=> NH4(+) + keto-phenylpyruvate + AH2 in the intracellular. D-phenylalanine:acceptor oxidoreductase (deaminating) (EC 1.4.99.1), encoded by STM14_2179.
- H2O + NAD(+) + L-phenylalanine <=> H(+) + NADH(2-) + NH4(+) + keto-phenylpyruvate in the intracellular. L-phenylalanine:NAD+ oxidoreductase (deaminating) (EC 1.4.1.20, 1.4.1.9), encoded by STM14_2567 or STM14_5106.
- H(+) + NADH(2-) + acetyl-CoA(4-) <=> CoA + acetaldehyde + NAD(+) in the intracellular. acetaldehyde:NAD+ oxidoreductase (CoA-acetylating) (EC 1.2.1.10), encoded by STM14_2113 or STM14_3021 or MetaCyc_GH9O_1491_MONOMER.
- H(+) + NADH(2-) + 3-oxoadipyl-CoA(5-) <=> 3-hydroxyadipyl-CoA + NAD(+) in the intracellular. (S)-3-hydroxyacyl-CoA:NAD+ oxidoreductase (EC 1.1.1.157, 1.1.1.35), encoded by STM14_2937 or STM14_4789.
- H2O + 2,3-didehydroadipoyl-CoA <=> 3-hydroxyadipyl-CoA in the intracellular. (3S)-3-hydroxyacyl-CoA hydro-lyase (EC 4.2.1.17), encoded by STM14_2937 or STM14_4789.
- H(+) + NADH(2-) + phenylacetaldehyde <=> 2-phenylethanol + NAD(+) in the intracellular. Phenylethylalcohol:NAD+ oxidoreductase (EC 1.1.1.1, 1.1.1.90), encoded by MetaCyc_GH9O_1491_MONOMER or MetaCyc_GH9O_1728_MONOMER or MetaCyc_GH9O_2684_MONOMER.
- H2O + dioxygen + L-phenylalanine <=> NH4(+) + keto-phenylpyruvate + hydrogen peroxide in the intracellular. L-Phenylalanine:oxygen oxidoreductase (deaminating) (EC 1.4.3.2), encoded by STM14_2567 or STM14_5106.
- pyruvate + L-phenylalanine <=> keto-phenylpyruvate + L-alanine zwitterion in the intracellular. L-phenylalanine:pyruvate aminotransferase (EC 2.6.1.58), encoded by STM14_2567 or STM14_5106.
- dioxygen + L-phenylalanine <=> CO(2) + 2-phenylacetamide in the intracellular. L-Phenylalanine:oxygen 2-oxidoreductase (decarboxylating) (EC 1.11.1.21, 1.11.1.7), encoded by STM14_4936.
- CoA + 3-oxoadipyl-CoA(5-) <=> acetyl-CoA(4-) + succinyl-CoA(5-) in the intracellular. Succinyl-CoA:acetyl-CoA C-acyltransferase (EC 2.3.1.-, 2.3.1.16, 2.3.1.174), encoded by STM14_2938.

Genes: STM14_5106, STM14_2567, MetaCyc_GH9O_2512_MONOMER, MetaCyc_GH9O_5222_MONOMER, STM14_2179, STM14_4936, STM14_2938, STM14_2113, STM14_3021, MetaCyc_GH9O_1491_MONOMER, STM14_2937, STM14_4789, MetaCyc_GH9O_1728_MONOMER, MetaCyc_GH9O_2684_MONOMER

Subsystem: Phenylalanine metabolism